A KEGG organism pathway
Organism: Actinotignum urinale (Prokaryotes > Bacteria > Actinomycetota > Actinotignum)
The steps and any description are KEGG's general ones. This genome's genes are matched to them by orthology.
Only part of this genome's gene assignments is listed here.

[Reactions]
3-Oxohexanoyl-CoA <=> Butanoyl-CoA + Acetyl-CoA. Acetyl-CoA + Butanoyl-CoA <=> CoA + 3-Oxohexanoyl-CoA (R01177, EC 2.3.1.9). Catalysed by acetyl-CoA C-acetyltransferase: CJ184_000400.
Acetoacetyl-CoA <=> Acetyl-CoA. 2 Acetyl-CoA <=> CoA + Acetoacetyl-CoA (R00238, EC 2.3.1.9). Catalysed by acetyl-CoA C-acetyltransferase: CJ184_000400.
Acetyl-CoA => Malonyl-CoA. ATP + Acetyl-CoA + HCO3- <=> ADP + Orthophosphate + Malonyl-CoA (R00742, EC 6.4.1.2). Catalysed by acetyl-CoA/propionyl-CoA/long-chain acyl-CoA carboxylase, biotin carboxylase, biotin carboxyl carrier protein: CJ184_005075, CJ184_005195.
Hexadecanoic acid => Palmitoyl-CoA. ATP + Hexadecanoic acid + CoA <=> AMP + Palmitoyl-CoA + Diphosphate (R01280, EC 6.2.1.3). Catalysed by long-chain-fatty-acid---CoA ligase: CJ184_001050, CJ184_005955.

Name of this pathway: Fatty acid metabolism - Actinotignum urinale
KEGG pathway auu01212
Class: Pathway map

[Modules complete in this genome]
beta-Oxidation, acyl-CoA synthesis (M00086)
